One subsystem of KBase model GCF_000730245.1, a genome-scale metabolic model of endosymbiont of Acanthamoeba sp. UWC8: 7 reactions and 1 gene.
The model file names no subsystems; reactions are grouped by the subsystem or pathway that their identifiers have in BiGG, VMH, KEGG or MetaCyc, so a group may be only a fragment of its pathway.

1. L-glutamate 5-semialdehyde dehydratase (spontaneous)
   L-Glutamate5-semialdehyde → H2O + H+ + 1-Pyrroline-5-carboxylate  (cytosol)

2. L-Proline:NAD+ 5-oxidoreductase, EC 1.5.1.2
   NADH + 2 H+ + 1-Pyrroline-5-carboxylate → NAD + L-Proline  (cytosol)

3. ATP:N-acetyl-L-glutamate 5-phosphotransferase, EC 2.7.2.8
   ATP + N-Acetyl-L-glutamate ⇌ ADP + n-acetylglutamyl-phosphate  (cytosol)
   Genes: I862_RS06240

4. L-Ornithine:2-oxo-acid aminotransferase, EC 2.6.1.13
   L-Glutamate + L-Glutamate5-semialdehyde → 2-Oxoglutarate + Ornithine  (cytosol)

5. L-ornithine carboxy-lyase (putrescine-forming), EC 4.1.1.17
   Ornithine + H+ → CO2 + Putrescine  (cytosol)

6. 4-aminobutanal:NAD+ 1-oxidoreductase, EC 1.2.1.-, 1.2.1.19, 1.2.1.3
   NADH + 2 H+ + GABA → H2O + NAD + 4-Aminobutanal  (cytosol)

7. Spermidine:(acceptor) oxidoreductase, EC 1.5.3.14, 1.5.99.6
   H2O2 + 4-Aminobutanal + 1,3-Propanediamine → H2O + O2 + Spermidine  (cytosol)

Subsystem: Arginine and proline metabolism